Cardiolipin Biosynthesis CL(10:0/18:0/20:1(11Z)/20:1(13Z)) (SMP0004870, PW005668)

Organism: Saccharomyces cerevisiae
Category: Metabolite Pathway / Metabolic

Description:
The biosynthesis of cardiolipin (CL) begins in the endoplasmic reticulum. Glycerone phosphate interacts with an NADPH resulting in the release of NADP and glycerol 3-phosphate. Glycerol 3-phosphate reacts with glycerol-3-phosphate O-acyltransferase resulting in the release of 1-acyl-sn-glycerol 3-phosphate (lysophosphatidic acid or LysoPA). The resulting compound reacts with an acyl-CoA via lysophosphatidate acyltransferase, resulting in the release of a phosphatidic acid (PA or 1,2-diacyl-sn-glycerol 3-phosphate). Phosphatidic acid is transported to the mitochondrial outer membrane. Once in, it gets transported into the mitochondrial inner membrane. The phosphatidic acid reacts with cytidine triphosphate through a phosphatidate cytidyltransferase resulting in the release of a CDP-diacylglycerol (CDP-DG). The resulting compound reacts with a glycerol 3-phosphate through a CDP-diacylglycerol-glycerol-3-phosphate 3-phosphatidyltransferase resulting in the release of cytidine monophosphate and phosphatidylglycerophosphate (PGP). PGP reacts with phosphatidylglycerophosphatase GEP4 resulting in the release of phosphatidylglycerol (PG). PG reacts with a CDP-DG through a cardiolipin synthase resulting in the release of CL and cytidine monophosphate. Cardiolipin remodelling begins with the removal of an acyl chain to form 1-monolysocardiolipin (1-MLCL) via the lipase Cld1p. This is followed by the enzyme Taz1p transferring an acyl chain from a phospholipid (e.g. phosphatidylcholine) to reform cardiolipin.

Reactions and transport:
1. Hydrogen Ion + Glycerone phosphate + NADPH => NADP + Glycerol 3-phosphate
2. (2E)-Hexadecenoyl-CoA + Glycerol 3-phosphate => Coenzyme A + 1-palmitoylglycerol 3-phosphate; catalyst: Glycerol-3-phosphate O-acyltransferase (GPT2, SCT1)
3. Palmityl-CoA + 1-palmitoylglycerol 3-phosphate => Coenzyme A + PA(10:0/18:0); catalyst: oleoyl-CoA: lysophosphatidate acyltransferase (LOA1, ALE1, TGL4, SLC1, TGL5)
4. Transport: PA(10:0/18:0) [Mitochondrial Outer Membrane] => PA(10:0/18:0) [Inner Membrane]; transporter: Ups1/Mdm35p heterodimer (UPS1, MDM35)
5. Transport: PA(10:0/18:0) [Endoplasmic Reticulum] => PA(10:0/18:0) [Mitochondrial Outer Membrane]; transporter: ERMES COMPLEX (MMM1, MDM12, MDM10, MDM34)
6. Cytidine triphosphate + Hydrogen Ion + PA(10:0/18:0) => CDP-DG(10:0/18:0) + Pyrophosphate; catalyst: Phosphatidate cytidylyltransferase (CDS1, TAM41); EC 2.7.7.41
7. CDP-DG(10:0/18:0) + Glycerol 3-phosphate => Cytidine monophosphate + PGP(16:0/16:0) + Hydrogen Ion; catalyst: CDP-diacylglycerol--glycerol-3-phosphate 3-phosphatidyltransferase (PGS1); EC 2.7.8.5
8. Water + PGP(16:0/16:0) => PG(16:0/16:0) + Phosphate; catalyst: Phosphatidylglycerophosphatase GEP4, mitochondrial (GEP4); EC 3.1.3.27
9. PG(16:0/16:0) + CDP-DG(20:1(11Z)/20:1(13Z)) => Cytidine monophosphate + Hydrogen Ion + CL(10:0/18:0/20:1(11Z)/20:1(13Z)); catalyst: Cardiolipin synthase (CMP-forming) (CRD1); EC 2.7.8.41
10. CL(10:0/18:0/20:1(11Z)/20:1(13Z)) => CL(10:0/18:0/20:1(11Z)/20:1(13Z)) (the change is not specified)
11. CL(10:0/18:0/20:1(11Z)/20:1(13Z)) => 1-MLCL(0:0/16:0/16:0/16:0); catalyst: lipase Cldp1 (CENPK1137D_3078)
12. 1-MLCL(0:0/16:0/16:0/16:0) => 2-MLCL(16:0/16:0/16:0/0:0)
13. 2-MLCL(16:0/16:0/16:0/0:0) => 2-MLCL(16:0/16:0/16:0/0:0) (the change is not specified)
14. 2-MLCL(16:0/16:0/16:0/0:0) => CL(10:0/18:0/20:1(11Z)/20:1(13Z)); catalyst: transacylase Taz1p (CENPK1137D_1833)

Proteins:
Glycerol-3-phosphate O-acyltransferase 2 (GPT2, P36148); Glycerol-3-phosphate O-acyltransferase 1 (SCT1, P32784); acyl-CoA:lyso-phospholipid acyltransferase (ALE1, Q08548); Probable 1-acyl-sn-glycerol-3-phosphate acyltransferase (SLC1, P33333); Lipase 4 (TGL4, P36165); Lysophosphatidic acid:oleoyl-CoA acyltransferase 1 (LOA1, Q06508); Lipase 5 (TGL5, Q12043); CDP-diacylglycerol--glycerol-3-phosphate 3-phosphatidyltransferase (PGS1, P25578); Phosphatidate cytidylyltransferase, mitochondrial (TAM41, P53230); Phosphatidylglycerophosphatase GEP4, mitochondrial (GEP4, P38812); Protein UPS1, mitochondrial (UPS1, Q05776); Mitochondrial distribution and morphology protein 34 (MDM34, P53083); Phosphatidate cytidylyltransferase (CDS1, P38221); Mitochondrial distribution and morphology protein 35 (MDM35, O60200); Maintenance of mitochondrial morphology protein 1 (MMM1, P41800); Mitochondrial distribution and morphology protein 10 (MDM10, P18409); Mitochondrial distribution and morphology protein 12 (MDM12, Q92328); Cardiolipin synthase (CMP-forming) (CRD1, Q07560); lipase Cldp1 (CENPK1137D_3078, N1P9W4); transacylase Taz1p (CENPK1137D_1833, N1NWI7)

Metabolites:
(2E)-Hexadecenoyl-CoA; 1-MLCL(0:0/16:0/16:0/16:0); 1-palmitoylglycerol 3-phosphate; 2-MLCL(16:0/16:0/16:0/0:0); CDP-DG(10:0/18:0); CDP-DG(20:1(11Z)/20:1(13Z)); CL(10:0/18:0/20:1(11Z)/20:1(13Z)); Coenzyme A; Cytidine monophosphate; Cytidine triphosphate; Glycerol 3-phosphate; Glycerone phosphate; Hydrogen Ion; NADP; NADPH; PA(10:0/18:0); PG(16:0/16:0); PGP(16:0/16:0); Palmityl-CoA; Phosphate; Pyrophosphate; Water

References:
PMID 8196651, PMID 7961476, PMID 15210723, PMID 7476212, PMID 8789261, PMID 9169874, PMID 11544256, PMID 8196765, PMID 24374639, PMID 7608137, PMID 1332308, PMID 8972579, PMID 8203164